One subsystem of AGORA2 Escherichia coli EC1862, a genome-scale metabolic model of Escherichia coli EC1862, version 2.01: 34 reactions and 65 genes.

reaction | equation | compartment | EC | gene rule | PMID
S-(2-Hydroxyacyl)glutathione hydrolase | Water + S-(2-Hydroxyacyl)glutathione <-> 2-Hydroxy carboxylate + Reduced glutathione | cytosol | - | WP_000286494.1 | -
Lactoylglutathione Lyase | Reduced glutathione + methylglyoxal -> (R)-S-lactoylglutathionate(1-) | cytosol | 4.4.1.5 | WP_001237796.1 or BE33_RS15165 | -
Hydroxyacylglutathione Hydrolase | Water + (R)-S-lactoylglutathionate(1-) -> Reduced glutathione + proton + D-lactate | cytosol | 3.1.2.6 | (BE33_RS24040 or WP_001052715.1) or WP_000286494.1 | -
D-Lactate dehydrogenase irreversible | 2 Ferricytochrome c + D-lactate -> 2 Ferrocytochrome C + 2 proton + Pyruvate | cytosol | 1.1.2.4, 1.1.2.5 | BE33_RS11885 or BE33_RS16505 or WP_000097342.1 | -
2-aceto-2-hydroxybutanoate synthase | 2-Oxobutanoate + proton + Pyruvate -> (S)-2-Aceto-2-hydroxybutanoate + Carbon dioxide | cytosol | 2.2.1.6 | WP_000751612.1 or WP_000168421.1 | -
4-hydroxy-2-oxohexanoate pyruvate-lyase (propanal-forming) | Propanal + Pyruvate <-> 4-Hydroxy-2-oxohexanoate | cytosol | - | WP_001013525.1 or BE33_RS23220 | -
D-Lactate Dehydrogenase | D-lactate + Nicotinamide adenine dinucleotide <-> proton + Nicotinamide adenine dinucleotide - reduced + Pyruvate | cytosol | 1.1.1.28 | (BE33_RS16505 or BE33_RS11885 or WP_000097342.1) or (BE33_RS16505 or BE33_RS11885 or WP_000097342.1) | -
pyruvate formate lyase | Coenzyme A + Pyruvate -> Acetyl-CoA + Formate | cytosol | 2.3.1.54 | (BE33_RS06905 or BE33_RS02585) or (BE33_RS20375 or BE33_RS02580 or BE33_RS20780) | -
acetaldehyde dehydrogenase (acetylating) | Acetaldehyde + Coenzyme A + Nicotinamide adenine dinucleotide <-> Acetyl-CoA + proton + Nicotinamide adenine dinucleotide - reduced | cytosol | 1.2.1.10 | BE33_RS17420 or WP_000044300.1 or BE33_RS10065 | -
Acetyl-CoA:carbon-dioxide ligase (ADP-forming) | Acetyl-CoA + Carboxybiotin-carboxyl-carrier protein -> Holocarboxylase (biotin covalent bound to Lys residue of apoC) + Malonyl-CoA | cytosol | 6.4.1.2 | BE33_RS24175 and BE33_RS0127280 | -
Pyruvate-flavodoxin oxidoreductase (EC 1.2.7.-) | Acetyl-CoA + Carbon dioxide + Reduced ferredoxin <-> Coenzyme A + Oxidized ferredoxin + proton + Pyruvate | cytosol | 1.2.7.1 | BE33_RS16515 | -
pyruvate oxidase | Water + Pyruvate + Ubiquinone-8 -> Acetate + Carbon dioxide + Ubiquinol-8 | cytosol | 1.2.2.2 | BE33_RS20520 | -
acetate kinase | Acetate + ATP <-> Acetyl phosphate + ADP | cytosol | 2.7.2.1 | (BE33_RS11080 or BE33_RS06900 or WP_000095707.1) or (BE33_RS06900 or WP_001301837.1) | -
acylphosphatase (2) | Acetyl phosphate + Water -> Acetate + proton + hydrogenphosphate | cytosol | 3.6.1.7 | BE33_RS20050 | -
Pyrophosphate:acetate phosphotransferase | Acetate + Diphosphate -> Acetyl phosphate + hydrogenphosphate | cytosol | - | BE33_RS22375 or BE33_RS23390 or WP_000661633.1 or WP_000038002.1 or WP_000855395.1 | -
phosphotransacetylase | Acetyl-CoA + hydrogenphosphate <-> Acetyl phosphate + Coenzyme A | cytosol | 2.3.1.8 | BE33_RS11075 or WP_000582946.1 or WP_000086716.1 | -
pyruvate oxidase | proton + O2 + hydrogenphosphate + Pyruvate -> Acetyl phosphate + Carbon dioxide + Hydrogen peroxide | cytosol | 1.2.3.3 | WP_000815358.1 | -
Formate-hydrogen lyase | Formate + proton -> Carbon dioxide + Hydrogen | cytosol | 1.2.1.2, 1.12.1.2 | - | -
D-lactate dehydrogenase | D-lactate + Ubiquinone-8 -> Pyruvate + Ubiquinol-8 | cytosol | 1.1.2.4 | BE33_RS11885 or BE33_RS16505 or WP_000097342.1 | -
aldehyde dehydrogenase (aminoacetaldehyde, nad[c]) | Aminoacetaldehyde + Water + Nicotinamide adenine dinucleotide <-> Glycine + 2 proton + Nicotinamide adenine dinucleotide - reduced | cytosol | 1.2.1.3 | WP_000048659.1 or WP_000153502.1 or WP_001301920.1 or WP_001075666.1 or WP_000115947.1 | -
(R)-Acetoin racemase | (R)-Acetoin <-> (S)-Acetoin | cytosol | - | WP_000816280.1 or BE33_RS05750 | -
2-Oxogluterate synthase | Carbon dioxide + Nicotinamide adenine dinucleotide - reduced + Succinyl-CoA -> 2-Oxoglutarate + Coenzyme A + Nicotinamide adenine dinucleotide | cytosol | 1.2.4.2, 1.8.1.4, 2.3.1.61 | BE33_RS21520 or BE33_RS21515 | -
alcohol dehydrogenase (glycerol) | D-Glyceraldehyde + proton + Nicotinamide adenine dinucleotide - reduced <-> Glycerol + Nicotinamide adenine dinucleotide | cytosol | 1.1.1.1 | (BE33_RS16150 or BE33_RS23355 or BE33_RS00990 or BE33_RS17420 or BE33_RS04550) or WP_001186359.1 | -
Alcohol Dehydrogenase (L-Lactaldehyde) | (S)-lactaldehyde + Nicotinamide adenine dinucleotide -> proton + methylglyoxal + Nicotinamide adenine dinucleotide - reduced | cytosol | 1.1.1.21, 1.1.1.6 | WP_001186359.1 | -
Lactaldehyde Dehydrogenase | Water + (S)-lactaldehyde + Nicotinamide adenine dinucleotide -> 2 proton + L-lactate + Nicotinamide adenine dinucleotide - reduced | cytosol | 1.2.1.22 | BE33_RS04560 or BE33_RS16420 | -
S lactate acetaldehyde lyase formate forming | L-lactate -> Acetaldehyde + Formate | cytosol | - | BE33_RS00490 | -
L-Lactate dehydrogenase, irreversible | 2 Ferricytochrome c + L-lactate -> 2 Ferrocytochrome C + 2 proton + Pyruvate | cytosol | - | BE33_RS04475 | -
L-Lactate dehydrogenase (ubiquinone) | L-lactate + Ubiquinone-8 -> Pyruvate + Ubiquinol-8 | cytosol | 1.1.2.3 | BE33_RS04475 | -
L-Lactate dehydrogenase (menaquinone) | L-lactate + Menaquinone 8 -> Menaquinol 8 + Pyruvate | cytosol | 1.1.2.3 | BE33_RS04475 | -
Lactaldehyde reductase (glycolaldehyde) | glycolaldehyde + proton + Nicotinamide adenine dinucleotide - reduced <-> 1,2-Ethanediol + Nicotinamide adenine dinucleotide | cytosol | - | BE33_RS08505 or WP_000013588.1 | -
Malic Enzyme (NADP) | L-malate + Nicotinamide adenine dinucleotide phosphate -> Carbon dioxide + Nicotinamide adenine dinucleotide phosphate - reduced + Pyruvate | cytosol | 1.1.1.40 | BE33_RS10025 | -
Methylglyoxal Synthase | Dihydroxyacetone phosphate -> methylglyoxal + hydrogenphosphate | cytosol | 4.2.3.3 | WP_000424181.1 or BE33_RS20080 | -
phosphoenolpyruvate carboxylase | Carbon dioxide + Water + Phosphoenolpyruvate -> proton + Oxaloacetate + hydrogenphosphate | cytosol | 4.1.1.31 | WP_001005582.1 or BE33_RS02560 | -
Pyrophosphate:oxaloacetate carboxy-lyase (transphosphorylating) | Oxaloacetate + Diphosphate -> Carbon dioxide + Phosphoenolpyruvate + hydrogenphosphate | cytosol | - | BE33_RS07890 or WP_000122080.1 | -

Subsystem: Pyruvate metabolism